Cyanoamino acid metabolism in Thauera sp. (strain MZ1T)
Subsystem of Path2Models BMID000000140233, a genome-scale metabolic model of Thauera sp. (strain MZ1T). It holds 7 reactions and 14 genes.
The model assigns no subsystems; reactions are grouped by the KEGG pathway of their KEGG reaction, so a group may be only a fragment of its pathway. Arrows are two-way because the pipeline did not curate directions.

1. 5,10-Methylenetetrahydrofolate:glycine hydroxymethyltransferase, EC 2.1.2.1
   (6R)-5,10-methylenetetrahydrofolate + H2O + glycine <-> L-serine + (6S)-5,6,7,8-tetrahydrofolate  (intracellular)
   Genes: Tmz1t_0981 or Tmz1t_1551 or Tmz1t_3205 or MetaCyc_GHEJ_988_MONOMER or MetaCyc_GHEJ_1562_MONOMER
   KEGG R00945

2. alpha-Aminopropiononitrile aminohydrolase, EC 3.5.5.1
   H(+) + 2 H2O + alpha-aminopropionitrile <-> NH4(+) + alanine  (intracellular)
   Genes: Tmz1t_1219
   KEGG R03542

3. L-Asparagine amidohydrolase, EC 3.5.1.1, 3.5.1.38, 3.5.5.4
   NH4(+) + L-aspartate(1-) <-> L-asparagine zwitterion + H2O  (intracellular)
   Genes: Tmz1t_0801 or Tmz1t_3247 or Tmz1t_3265 or Tmz1t_3272 or MetaCyc_GHEJ_807_MONOMER
   KEGG R00485

4. L-aspartate:ammonia ligase (AMP-forming), EC 6.3.1.1, 6.3.5.4
   H(+) + diphosphate(3-) + AMP + L-asparagine zwitterion <-> NH4(+) + ATP + L-aspartate(1-)  (intracellular)
   Genes: Tmz1t_0801 or Tmz1t_3247 or Tmz1t_3265 or Tmz1t_3272 or MetaCyc_GHEJ_3201_MONOMER or MetaCyc_GHEJ_3219_MONOMER
   KEGG R00483

5. gamma-Amino-gamma-cyanobutanoate aminohydrolase, EC 3.5.5.1
   2 H2O + gamma-Amino-gamma-cyanobutanoate <-> NH4(+) + glutamate(1-)  (intracellular)
   Genes: Tmz1t_1219
   KEGG R01887

6. (5-Glutamyl)-peptide:amino-acid 5-glutamyltransferase, EC 2.3.2.2
   H2O + gamma-Glutamyl-beta-cyanoalanine <-> H(+) + 3-cyano-L-alaninate + L-glutamate  (intracellular)
   Genes: Tmz1t_3609
   KEGG R03970

7. gamma-Glutamyl-beta-aminopropiononitrile amidohydrolase, EC 2.3.2.2
   H2O + gamma-glutamyl-beta-aminopropiononitrile <-> β-aminopropionitrile + L-glutamate  (intracellular)
   Genes: Tmz1t_3609
   KEGG R03971